A KEGG organism pathway
Organism: Streptococcus pneumoniae AP200 (serotype 11A) (Prokaryotes > Bacteria > Bacilli > Streptococcus)
Projected from a reference pathway through KEGG orthologs, so not all of it need apply to this organism.

Reactions
NADPH + Glutathione disulfide => NADP+ + Glutathione. 2 Glutathione + NADP+ <=> Glutathione disulfide + NADPH + H+ (R00115, EC 1.8.1.7). Catalysed by glutathione reductase (NADPH): SPAP_0759.
Glutathione => Glutathione disulfide. Hydrogen peroxide + 2 Glutathione <=> Glutathione disulfide + 2 H2O (R00274, EC 1.11.1.9). Catalysed by glutathione peroxidase: SPAP_0346.
Cys-Gly => Glycine + L-Cysteine. Cys-Gly + H2O <=> L-Cysteine + Glycine (R00899, EC 3.4.11.2). Catalysed by aminopeptidase N: SPAP_0773.
R-S-Cysteinylglycine => S-Substituted L-cysteine + Glycine. R-S-Cysteinylglycine + H2O <=> S-Substituted L-cysteine + Glycine (R04951, EC 3.4.11.2). Catalysed by aminopeptidase N: SPAP_0773.
NADP+ => NADPH. 6-Phospho-D-gluconate + NADP+ <=> D-Ribulose 5-phosphate + CO2 + NADPH + H+ (R01528, EC 1.1.1.44). Catalysed by 6-phosphogluconate dehydrogenase: SPAP_0400.
NADP+ => NADPH. beta-D-Glucose 6-phosphate + NADP+ <=> D-Glucono-1,5-lactone 6-phosphate + NADPH + H+ (R02736, EC 1.1.1.363, 1.1.1.49). Catalysed by glucose-6-phosphate 1-dehydrogenase: SPAP_1267.
Putrescine => Spermidine. S-Adenosylmethioninamine + Putrescine <=> 5'-Methylthioadenosine + Spermidine (R01920, EC 2.5.1.16). Catalysed by spermidine synthase: SPAP_0950.
Cadaverine => Aminopropylcadaverine. S-Adenosylmethioninamine + Cadaverine <=> 5'-Methylthioadenosine + Aminopropylcadaverine (R08359, EC 2.5.1.16). Catalysed by spermidine synthase: SPAP_0950.

This pathway is Glutathione metabolism - Streptococcus pneumoniae AP200 (serotype 11A).
KEGG pathway snp00480
Class: Metabolism > Metabolism of other amino acids
